173.210 (emmamglass/PATHGENN): Sulfur metabolism
Organism: Leptospira interrogans
5 reactions and 4 genes.
The model file names no subsystems; reactions are grouped by the subsystem or pathway that their identifiers have in BiGG, VMH, KEGG or MetaCyc, so a group may be only a fragment of its pathway.
The model names genes by KEGG entries, such as ter:Tery_3252. These are probably homologs, not this organism's own genes.

- Alkanesulfonate + FMNH2 + O2 ⇌ FMN + Sulfite + RCHO + H2O in the cytosol. alkanesulfonate, reduced-FMN:oxygen oxidoreductase (EC 1.14.14.5), encoded by ter:Tery_3252.
- 3-phosphoadenylylsulfate + trdrd ⇌ Adenosine 3-5-bisphosphate + H+ + Sulfite + trdox in the cytosol. Phosphoadenylyl-Sulfate Reductase (Thioredoxin) (EC 1.8.4.8), encoded by lil:LA_4221.
- 6 H+ + Sulfite + 6 Reducedferredoxin ⇌ 3 H2O + H2S + 6 Oxidizedferredoxin in the cytosol. Sulfite Reductase (Ferredoxin) (EC 1.8.7.1), encoded by lil:LA_4216.
- HCN + H2S2O3 ⇌ Thiocyanate + H+ + Sulfite in the cytosol. thiosulfate:cyanide sulfurtranserase (EC 2.8.1.1), encoded by lil:LA_2947.
- H2O + Homocysteine → NH3 + H+ + 2-Oxobutyrate + H2S in the cytosol. L-Homocysteine Hydrogen-Sulfide-Lyase (Deaminating; 2-Oxobutanoate-Forming) (EC 4.4.1.2), no gene assigned.